Cardiolipin Biosynthesis CL(a-13:0/i-20:0/i-21:0/i-18:0)[rac] (SMP0477809)

Organism: Homo sapiens
Category: Metabolite Pathway / Metabolic

Reactions among these elements:
1. Dihydroxyacetone phosphate + NADH => Glycerol 3-phosphate + NAD; enzyme: Glycerol-3-phosphate dehydrogenase [NAD(+)], cytoplasmic (GPD1)
2. Anteisotridecanoyl-CoA + Glycerol 3-phosphate => Coenzyme A + LysoPA(a-13:0/0:0); enzyme: Glycerol-3-phosphate acyltransferase (GPAM)
3. LysoPA(a-13:0/0:0) + Isoeicosanoyl-CoA => PA(a-13:0/i-20:0) + Coenzyme A; enzyme: 1-Acyl-sn-glycerol-3-phosphate acyltransferase epsilon (AGPAT5)
4. Cytidine triphosphate + PA(a-13:0/i-20:0) => Pyrophosphate + CDP-DG(a-13:0/i-20:0); enzyme: Phosphatidate cytidylyltransferase 2 (CDS2)
5. CDP-DG(a-13:0/i-20:0) + Glycerol 3-phosphate => PGP(a-13:0/i-20:0) + Cytidine monophosphate; enzyme: CDP-diacylglycerol--glycerol-3-phosphate 3-phosphatidyltransferase, mitochondrial (PGS1)

Proteins:
Glycerol-3-phosphate dehydrogenase [NAD(+)], cytoplasmic (GPD1, P21695); 1-Acyl-sn-glycerol-3-phosphate acyltransferase epsilon (AGPAT5, Q9NUQ2); Phosphatidate cytidylyltransferase 2 (CDS2, O95674); CDP-diacylglycerol--glycerol-3-phosphate 3-phosphatidyltransferase, mitochondrial (PGS1, Q32NB8); Phosphatidylglycerophosphatase and protein-tyrosine phosphatase 1 (PTPMT1, Q8WUK0); Cardiolipin synthase (CRLS1, Q9UJA2); Glycerol-3-phosphate acyltransferase

Genes in the diagram:
GPAM

Metabolites:
Anteisotridecanoyl-CoA; CDP-DG(a-13:0/i-20:0); CDP-DG(i-21:0/i-18:0); Coenzyme A; Cytidine monophosphate; Cytidine triphosphate; Dihydroxyacetone phosphate; Glycerol 3-phosphate; Hydrogen Ion; Isoeicosanoyl-CoA; LysoPA(a-13:0/0:0); NAD; NADH; PA(a-13:0/i-20:0); PG(16:0/16:0); PGP(a-13:0/i-20:0); Phosphate; Pyrophosphate; Water

Summary:
Cardiolipin (CL) is an important component of the inner mitochondrial membrane where it constitutes about 20% of the total lipid composition. It is essential for the optimal function of numerous enzymes that are involved in mitochondrial energy metabolism (Wikipedia). Cardiolipin biosynthesis occurs mainly in the mitochondria, but there also exists an alternative synthesis route for CDP-diacylglycerol that takes place in the endoplasmic reticulum. This second route may supplement this pathway. All membrane-localized enzymes are coloured dark green in the image. First, dihydroxyacetone phosphate (or glycerone phosphate) from glycolysis is used by the cytosolic enzyme glycerol-3-phosphate dehydrogenase [NAD(+)] to synthesize sn-glycerol 3-phosphate. Second, the mitochondrial outer membrane enzyme glycerol-3-phosphate acyltransferase esterifies an acyl-group to the sn-1 position of sn-glycerol 3-phosphate to form 1-acyl-sn-glycerol 3-phosphate (lysophosphatidic acid or LPA). Third, the enzyme 1-acyl-sn-glycerol-3-phosphate acyltransferase converts LPA into phosphatidic acid (PA or 1,2-diacyl-sn-glycerol 3-phosphate) by esterifying an acyl-group to the sn-2 position of the glycerol backbone. PA is then transferred to the inner mitochondrial membrane to continue cardiolipin synthesis. Fourth, magnesium-dependent phosphatidate cytidylyltransferase catalyzes the conversion of PA into CDP-diacylglycerol. Fifth, CDP-diacylglycerol--glycerol-3-phosphate 3-phosphatidyltransferase synthesizes phosphatidylglycerophosphate (PGP). Sixth, phosphatidylglycerophosphatase and protein-tyrosine phosphatase dephosphorylates PGP to form phosphatidylglycerol (PG). Last, cardiolipin synthase catalyzes the synthesis of cardiolipin by transferring a phosphatidyl group from a second CDP-diacylglycerol to PG. It requires a divalent metal cation cofactor.

References:
PMID 16678169, PMID 21173190, PMID 22409430, PMID 16460752, PMID 24549054, PMID 7772607, PMID 14702039, PMID 17974005